HepG2_ecModel (SysBioChalmers/EnzymeConstrained_humanModels): Reactions with no subsystem (part 10 of 17)
Organism: an organism or community that the file does not name
5228 reactions and 2070 genes.

2332. (arm)
   ATP + cob(II)alamin + H+ -> pmet_HMR_8615  (mitochondria)
   Genes: MMAB or MMAA

2333. (arm)
   H2O + pyridoxal-phosphate -> pmet_HMR_4064  (cytosol)
   Genes: SH3BP1 or PHOSPHO2 or KLHL23 or PDXP

2334. (arm)
   H2O + pyridoxamine-phosphate -> pmet_HMR_8724  (cytosol)
   Genes: PHOSPHO2 or PDXP

2335. (arm)
   H2O + pyridoxine-phosphate -> pmet_HMR_8725  (cytosol)
   Genes: PHOSPHO2 or PDXP

2336. (arm)
   alpha-tocotrienol + H+ + NADPH + O2 -> pmet_HMR_6426  (cytosol)
   Genes: CYP4F11 or CYP4F2 or CYP4F3

2337. (arm)
   alpha-tocotrienol + H+ + NADPH + O2 -> pmet_HMR_6427  (endoplasmic reticulum)
   Genes: CYP4F11 or CYP4F2 or CYP4F3

2338. (arm)
   13-hydroxy-alpha-tocotrienol + NADPH + O2 -> pmet_HMR_6428  (cytosol)
   Genes: CYP4F11 or CYP4F2 or CYP4F3

2339. (arm)
   13-hydroxy-alpha-tocotrienol + NADPH + O2 -> pmet_HMR_6429  (endoplasmic reticulum)
   Genes: CYP4F11 or CYP4F2 or CYP4F3

2340. (arm)
   13-carboxy-alpha-tocotrienol + ATP + CoA + 3 H+ + H2O + NAD+ + O2 -> pmet_HMR_6432  (mitochondria)
   Genes: ACAA1 or HSD17B10 or HADHA or ACOX3 or ACOT7 or ACOT8 or ACOT2 or ECHS1 or SLC27A1 or HSD17B4 or HADHB or HADH or SLC27A2 or SLC27A3 or AASDH or ACOX1 or ACSF2 or SLC27A4 or ACAA2 or ACSF3 or ACOT1 or AMACR

2341. (arm)
   11-carboxy-alpha-tocotrienol + ATP + CoA + H+ + H2O + NAD+ + O2 -> pmet_HMR_6433  (mitochondria)
   Genes: ACAA1 or HSD17B10 or HADHA or ACOX3 or ACOT7 or ACOT8 or DECR1 or ACOT2 or ECHS1 or SLC27A1 or HSD17B4 or HADHB or HADH or SLC27A2 or SLC27A3 or AASDH or ACOX1 or ACSF2 or SLC27A4 or ACAA2 or ECI1 or ACSF3 or ACOT1 or ECI2 or AMACR or DECR2

2342. (arm)
   7-carboxy-alpha-tocotrienol + ATP + CoA + 3 H+ + H2O + NAD+ + O2 -> pmet_HMR_6435  (mitochondria)
   Genes: ACAA1 or HSD17B10 or HADHA or ACOX3 or ACOT7 or ACOT8 or DECR1 or ACOT2 or ECHS1 or SLC27A1 or HSD17B4 or HADHB or HADH or SLC27A2 or SLC27A3 or AASDH or ACOX1 or ACSF2 or SLC27A4 or ACAA2 or ECI1 or ACSF3 or ACOT1 or ECI2 or AMACR or DECR2

2343. (arm)
   5-carboxy-alpha-chromanol + ATP + CoA + H+ + H2O + NAD+ + O2 -> pmet_HMR_6436  (mitochondria)
   Genes: ACAA1 or HSD17B10 or HADHA or ACOX3 or ACOT7 or ACOT8 or ACOT2 or ECHS1 or SLC27A1 or HSD17B4 or HADHB or HADH or SLC27A2 or SLC27A3 or AASDH or ACOX1 or ACSF2 or SLC27A4 or ACAA2 or ACSF3 or ACOT1 or AMACR

2344. (arm)
   gamma-tocotrienol + H+ + NADPH + O2 -> pmet_HMR_6441  (cytosol)
   Genes: CYP4F11 or CYP4F2 or CYP4F3

2345. (arm)
   gamma-tocotrienol + H+ + NADPH + O2 -> pmet_HMR_6442  (endoplasmic reticulum)
   Genes: CYP4F11 or CYP4F2 or CYP4F3

2346. (arm)
   13-hydroxy-gamma-tocotrienol + NADPH + O2 -> pmet_HMR_6443  (cytosol)
   Genes: CYP4F11 or CYP4F2 or CYP4F3

2347. (arm)
   13-hydroxy-gamma-tocotrienol + NADPH + O2 -> pmet_HMR_6444  (endoplasmic reticulum)
   Genes: CYP4F11 or CYP4F2 or CYP4F3

2348. (arm)
   11-carboxy-gamma-tocotrienol + ATP + CoA + H+ + H2O + NAD+ + O2 -> pmet_HMR_6448  (mitochondria)
   Genes: ACAA1 or HSD17B10 or HADHA or ACOX3 or ACOT7 or ACOT8 or DECR1 or ACOT2 or ECHS1 or SLC27A1 or HSD17B4 or HADHB or HADH or SLC27A2 or SLC27A3 or AASDH or ACOX1 or ACSF2 or SLC27A4 or ACAA2 or ECI1 or ACSF3 or ACOT1 or ECI2 or AMACR or DECR2

2349. (arm)
   9-carboxy-gamma-tocotrienol + ATP + CoA + 3 H+ + H2O + NAD+ + O2 -> pmet_HMR_6450  (mitochondria)
   Genes: ACAA1 or HSD17B10 or HADHA or ACOX3 or ACOT7 or ACOT8 or ACOT2 or ECHS1 or SLC27A1 or HSD17B4 or HADHB or HADH or SLC27A2 or SLC27A3 or AASDH or ACOX1 or ACSF2 or SLC27A4 or ACAA2 or ACSF3 or ACOT1 or AMACR

2350. (arm)
   7-carboxy-gamma-tocotrienol + ATP + CoA + 3 H+ + H2O + NAD+ + O2 -> pmet_HMR_6451  (mitochondria)
   Genes: ACAA1 or HSD17B10 or HADHA or ACOX3 or ACOT7 or ACOT8 or DECR1 or ACOT2 or ECHS1 or SLC27A1 or HSD17B4 or HADHB or HADH or SLC27A2 or SLC27A3 or AASDH or ACOX1 or ACSF2 or SLC27A4 or ACAA2 or ECI1 or ACSF3 or ACOT1 or ECI2 or AMACR or DECR2

2351. (arm)
   5-carboxy-gamma-chromanol + ATP + CoA + H+ + H2O + NAD+ + O2 -> pmet_HMR_6453  (mitochondria)
   Genes: ACAA1 or HSD17B10 or HADHA or ACOX3 or ACOT7 or ACOT8 or ACOT2 or ECHS1 or SLC27A1 or HSD17B4 or HADHB or HADH or SLC27A2 or SLC27A3 or AASDH or ACOX1 or ACSF2 or SLC27A4 or ACAA2 or ACSF3 or ACOT1 or AMACR

2352. (arm)
   gamma-tocopherol + H+ + NADPH + O2 -> pmet_HMR_6464  (cytosol)
   Genes: CYP4F11 or CYP4F2 or CYP4F3

2353. (arm)
   gamma-tocopherol + H+ + NADPH + O2 -> pmet_HMR_6465  (endoplasmic reticulum)
   Genes: CYP4F11 or CYP4F2 or CYP4F3

2354. (arm)
   13-hydroxy-gamma-tocopherol + NADPH + O2 -> pmet_HMR_6466  (cytosol)
   Genes: CYP4F11 or CYP4F2 or CYP4F3

2355. (arm)
   13-hydroxy-gamma-tocopherol + NADPH + O2 -> pmet_HMR_6467  (endoplasmic reticulum)
   Genes: CYP4F11 or CYP4F2 or CYP4F3

2356. (arm)
   11-carboxy-gamma-chromanol + ATP + CoA + H+ + H2O + NAD+ + O2 -> pmet_HMR_6471  (mitochondria)
   Genes: ACAA1 or HSD17B10 or HADHA or ACOX3 or ACOT7 or ACOT8 or ACOT2 or ECHS1 or SLC27A1 or HSD17B4 or HADHB or HADH or SLC27A2 or SLC27A3 or AASDH or ACOX1 or ACSF2 or SLC27A4 or ACAA2 or ACSF3 or ACOT1 or AMACR

2357. (arm)
   9-carboxy-gamma-chromanol + ATP + CoA + H+ + H2O + NAD+ + O2 -> pmet_HMR_6472  (mitochondria)
   Genes: ACAA1 or HSD17B10 or HADHA or ACOX3 or ACOT7 or ACOT8 or ACOT2 or ECHS1 or SLC27A1 or HSD17B4 or HADHB or HADH or SLC27A2 or SLC27A3 or AASDH or ACOX1 or ACSF2 or SLC27A4 or ACAA2 or ACSF3 or ACOT1 or AMACR

2358. (arm)
   7-carboxy-gamma-chromanol + ATP + CoA + H+ + H2O + NAD+ + O2 -> pmet_HMR_6473  (mitochondria)
   Genes: ACAA1 or HSD17B10 or HADHA or ACOX3 or ACOT7 or ACOT8 or ACOT2 or ECHS1 or SLC27A1 or HSD17B4 or HADHB or HADH or SLC27A2 or SLC27A3 or AASDH or ACOX1 or ACSF2 or SLC27A4 or ACAA2 or ACSF3 or ACOT1 or AMACR

2359. (arm)
   alpha-tocopherol + H+ + NADPH + O2 -> pmet_HMR_6476  (cytosol)
   Genes: CYP4F11 or CYP4F2 or CYP4F3

2360. (arm)
   alpha-tocopherol + H+ + NADPH + O2 -> pmet_HMR_6477  (endoplasmic reticulum)
   Genes: CYP4F11 or CYP4F2 or CYP4F3

2361. (arm)
   13-hydroxy-alpha-tocopherol + NADPH + O2 -> pmet_HMR_6478  (cytosol)
   Genes: CYP4F11 or CYP4F2 or CYP4F3

2362. (arm)
   13-hydroxy-alpha-tocopherol + NADPH + O2 -> pmet_HMR_6479  (endoplasmic reticulum)
   Genes: CYP4F11 or CYP4F2 or CYP4F3

2363. (arm)
   11-carboxy-alpha-chromanol + ATP + CoA + H+ + H2O + NAD+ + O2 -> pmet_HMR_6484  (mitochondria)
   Genes: ACAA1 or HSD17B10 or HADHA or ACOX3 or ACOT7 or ACOT8 or ACOT2 or ECHS1 or SLC27A1 or HSD17B4 or HADHB or HADH or SLC27A2 or SLC27A3 or AASDH or ACOX1 or ACSF2 or SLC27A4 or ACAA2 or ACSF3 or ACOT1 or AMACR

2364. (arm)
   9-carboxy-alpha-chromanol + ATP + CoA + H+ + H2O + NAD+ + O2 -> pmet_HMR_6486  (mitochondria)
   Genes: ACAA1 or HSD17B10 or HADHA or ACOX3 or ACOT7 or ACOT8 or ACOT2 or ECHS1 or SLC27A1 or HSD17B4 or HADHB or HADH or SLC27A2 or SLC27A3 or AASDH or ACOX1 or ACSF2 or SLC27A4 or ACAA2 or ACSF3 or ACOT1 or AMACR

2365. (arm)
   gamma-carboxyethyl-hydroxychroman + UDP-glucuronate -> pmet_HMR_6490  (cytosol)
   Genes: UGT2B10 or UGT2A3 or UGT2B7 or UGT1A1

2366. (arm)
   3-carboxy-alpha-chromanol + UDP-glucuronate -> pmet_HMR_6495  (cytosol)
   Genes: UGT2B10 or UGT2A3 or UGT2B7 or UGT1A1

2367. (arm)
   benzo[a]pyrene + H+ + NADPH + O2 -> pmet_HMR_6992  (cytosol)
   Genes: CYP3A5 or CYP1A1 or CYP3A7

2368. (arm)
   benzo[a]pyrene + H+ + NADPH + O2 -> pmet_HMR_6993  (cytosol)
   Genes: CYP3A5 or CYP1A1 or CYP3A7

2369. (arm)
   benzo[a]pyrene + H+ + NADPH + O2 -> pmet_HMR_6994  (cytosol)
   Genes: CYP3A5 or CYP1A1 or CYP3A7

2370. (arm)
   4,5-dihydro-4-hydroxy-5-S-glutathionyl-benzo[a]pyrene -> pmet_HMR_6995  (cytosol)
   Genes: MGST1 or GSTO2 or MGST2 or GSTM1 or GSTM3 or MGST3 or GSTO1 or GSTM4 or GSTA4 or ENSG00000184674 or GSTK1 or GSTM2 or GSTA1 or GSTA2

2371. (arm)
   benzo[a]pyrene-7,8-diol + GSH -> pmet_HMR_6998  (cytosol)
   Genes: MGST1 or GSTO2 or MGST2 or GSTM1 or GSTM3 or MGST3 or GSTO1 or GSTM4 or GSTA4 or ENSG00000184674 or GSTK1 or GSTM2 or GSTA1 or GSTA2

2372. (arm)
   benzo[a]pyrene-7,8-diol + H+ + NADPH + O2 -> pmet_HMR_6999  (cytosol)
   Genes: CYP3A5 or CYP1A1 or CYP3A7

2373. (arm)
   9-hydroxybenzo[a]pyrene + H+ + NADPH + O2 -> pmet_HMR_7000  (cytosol)
   Genes: CYP3A5 or CYP1A1 or CYP3A7

2374. (arm)
   H+ + NADPH + naphthalene + O2 -> pmet_HMR_7001  (cytosol)
   Genes: CYP3A5 or CYP1A1 or CYP3A7

2375. (arm)
   H+ + NADPH + naphthalene + O2 -> pmet_HMR_7002  (cytosol)
   Genes: CYP3A5 or CYP1A1 or CYP3A7

2376. (arm)
   (1R,2S)-naphthalene 1,2-oxide + GSH -> pmet_HMR_7003  (cytosol)
   Genes: MGST1 or GSTO2 or MGST2 or GSTM1 or GSTM3 or MGST3 or GSTO1 or GSTM4 or GSTA4 or ENSG00000184674 or GSTK1 or GSTM2 or GSTA1 or GSTA2

2377. (arm)
   1,2-dihydronaphthalene-1,2-diol + NADP+ -> pmet_HMR_7005  (cytosol)
   Genes: AKR1C2 or AKR1C1 or AKR1C3 or AKR1C4

2378. (arm)
   (1S,2R)-naphthalene 1,2-oxide + GSH -> pmet_HMR_7013  (cytosol)
   Genes: MGST1 or GSTO2 or MGST2 or GSTM1 or GSTM3 or MGST3 or GSTO1 or GSTM4 or GSTA4 or ENSG00000184674 or GSTK1 or GSTM2 or GSTA1 or GSTA2

2379. (arm)
   aflatoxin B1 + H+ + NADPH + O2 -> pmet_HMR_7017  (cytosol)
   Genes: CYP3A5 or CYP1A1 or CYP3A7

2380. (arm)
   aflatoxin M1 + H+ + NADPH + O2 -> pmet_HMR_7019  (cytosol)
   Genes: CYP3A5 or CYP1A1 or CYP3A7

2381. (arm)
   aflatoxin B1 + H+ + NADPH + O2 -> pmet_HMR_7021  (cytosol)
   Genes: CYP3A5 or CYP1A1 or CYP3A7

2382. (arm)
   aflatoxin B1-exo-8,9-epoxide + GSH -> pmet_HMR_7022  (cytosol)
   Genes: MGST1 or GSTO2 or MGST2 or GSTM1 or GSTM3 or MGST3 or GSTO1 or GSTM4 or GSTA4 or ENSG00000184674 or GSTK1 or GSTM2 or GSTA1 or GSTA2

2383. (arm)
   GSH + trichloroethene -> pmet_HMR_7029  (cytosol)
   Genes: MGST1 or GSTO2 or MGST2 or GSTM1 or GSTM3 or MGST3 or GSTO1 or GSTM4 or GSTA4 or ENSG00000184674 or GSTK1 or GSTM2 or GSTA1 or GSTA2

2384. (arm)
   H+ + NADPH + O2 + trichloroethene -> pmet_HMR_7030  (cytosol)
   Genes: CYP3A5 or CYP1A1 or CYP3A7

2385. (arm)
   H+ + NADPH + O2 + trichloroethene -> pmet_HMR_7033  (cytosol)
   Genes: CYP3A5 or CYP1A1 or CYP3A7

2386. (arm)
   chloral hydrate + NAD+ -> pmet_HMR_7035  (cytosol)
   Genes: ALDH3B1 or ALDH3A1

2387. (arm)
   2 H+ + 2 NADPH + 2 O2 + trichloroethanol -> pmet_HMR_7036  (cytosol)
   Genes: CYP3A5 or CYP1A1 or CYP3A7

2388. (arm)
   chloral hydrate + H+ + NADH -> pmet_HMR_7038  (cytosol)
   Genes: ADHFE1 or ADH6 or ADH5 or ADH4

2389. (arm)
   trichloroethanol + UDP-glucuronate -> pmet_HMR_7039  (cytosol)
   Genes: UGT2B10 or UGT2A3 or UGT2B7 or UGT1A1

2390. (arm)
   bromobenzene + H+ + NADPH + O2 -> pmet_HMR_7040  (cytosol)
   Genes: CYP3A5 or CYP1A1 or CYP3A7

2391. (arm)
   bromobenzene-3,4-oxide + GSH -> pmet_HMR_7041  (cytosol)
   Genes: MGST1 or GSTO2 or MGST2 or GSTM1 or GSTM3 or MGST3 or GSTO1 or GSTM4 or GSTA4 or ENSG00000184674 or GSTK1 or GSTM2 or GSTA1 or GSTA2

2392. (arm)
   bromobenzene + H+ + NADPH + O2 -> pmet_HMR_7048  (cytosol)
   Genes: CYP3A5 or CYP1A1 or CYP3A7

2393. (arm)
   bromobenzene-2,3-oxide + GSH -> pmet_HMR_7050  (cytosol)
   Genes: MGST1 or GSTO2 or MGST2 or GSTM1 or GSTM3 or MGST3 or GSTO1 or GSTM4 or GSTA4 or ENSG00000184674 or GSTK1 or GSTM2 or GSTA1 or GSTA2

2394. (arm)
   7,12-dimethylbenz[a]anthracene + H+ + NADPH + O2 -> pmet_HMR_7053  (cytosol)
   Genes: CYP3A5 or CYP1A1 or CYP3A7

2395. (arm)
   7,12-dimethylbenz[a]anthracene + H+ + NADPH + O2 -> pmet_HMR_7054  (cytosol)
   Genes: CYP3A5 or CYP1A1 or CYP3A7

2396. (arm)
   H+ + NADPH + O2 + trans-3,4-dihydro-3,4-dihydroxy-7,12-dimethylbenz[a]anthracene -> pmet_HMR_7056  (cytosol)
   Genes: CYP3A5 or CYP1A1 or CYP3A7

2397. (arm)
   4-(n-nitrosomethylamino)-1-(3-pyridyl)-1-butanone + H+ + NADPH -> pmet_HMR_7059  (cytosol)
   Genes: AKR1C2 or CBR1 or AKR1C1 or AKR1C3 or AKR1C4

2398. (arm)
   4-(n-nitrosomethylamino)-1-(3-pyridyl)-1-butanone + H+ + NADPH + O2 -> pmet_HMR_7060  (cytosol)
   Genes: CYP3A5 or CYP1A1 or CYP3A7

2399. (arm)
   4-(methylnitrosamino)-1-(3-pyridyl)-1-butanol + UDP-glucuronate -> pmet_HMR_7065  (cytosol)
   Genes: UGT2B10 or UGT2A3 or UGT2B7 or UGT1A1

2400. (arm)
   4-(methylnitrosamino)-1-(3-pyridyl)-1-butanol + UDP-glucuronate -> pmet_HMR_7066  (cytosol)
   Genes: UGT2B10 or UGT2A3 or UGT2B7 or UGT1A1

2401. (arm)
   1-nitronaphthalene + H+ + NADPH + O2 -> pmet_HMR_7078  (cytosol)
   Genes: CYP3A5 or CYP1A1 or CYP3A7

2402. (arm)
   1-nitronaphthalene-5,6-oxide + GSH -> pmet_HMR_7079  (cytosol)
   Genes: MGST1 or GSTO2 or MGST2 or GSTM1 or GSTM3 or MGST3 or GSTO1 or GSTM4 or GSTA4 or ENSG00000184674 or GSTK1 or GSTM2 or GSTA1 or GSTA2

2403. (arm)
   1-nitronaphthalene-5,6-oxide + GSH -> pmet_HMR_7080  (cytosol)
   Genes: MGST1 or GSTO2 or MGST2 or GSTM1 or GSTM3 or MGST3 or GSTO1 or GSTM4 or GSTA4 or ENSG00000184674 or GSTK1 or GSTM2 or GSTA1 or GSTA2

2404. (arm)
   1-nitronaphthalene + H+ + NADPH + O2 -> pmet_HMR_7082  (cytosol)
   Genes: CYP3A5 or CYP1A1 or CYP3A7

2405. (arm)
   1-nitronaphthalene-7,8-oxide + GSH -> pmet_HMR_7083  (cytosol)
   Genes: MGST1 or GSTO2 or MGST2 or GSTM1 or GSTM3 or MGST3 or GSTO1 or GSTM4 or GSTA4 or ENSG00000184674 or GSTK1 or GSTM2 or GSTA1 or GSTA2

2406. (arm)
   1-nitronaphthalene-7,8-oxide + GSH -> pmet_HMR_7084  (cytosol)
   Genes: MGST1 or GSTO2 or MGST2 or GSTM1 or GSTM3 or MGST3 or GSTO1 or GSTM4 or GSTA4 or ENSG00000184674 or GSTK1 or GSTM2 or GSTA1 or GSTA2

2407. (arm)
   1,1-dichloroethylene + H+ + NADPH + O2 -> pmet_HMR_7088  (cytosol)
   Genes: CYP3A5 or CYP1A1 or CYP3A7

2408. (arm)
   2,2-dichloroacetaldehyde + GSH -> pmet_HMR_7089  (cytosol)
   Genes: MGST1 or GSTO2 or MGST2 or GSTM1 or GSTM3 or MGST3 or GSTO1 or GSTM4 or GSTA4 or ENSG00000184674 or GSTK1 or GSTM2 or GSTA1 or GSTA2

2409. (arm)
   PAPS + PNP -> pmet_HMR_7688  (cytosol)
   Genes: SULT1A1 or SULT1A2 or SULT1A4 or SULT1A3

2410. (arm)
   4-nitrophenyl-phosphate + H2O -> pmet_HMR_9569  (extracellular)
   Genes: ALDH3B1 or ACP5 or ACP2 or ACP1 or PXYLP1 or ALPL or ACP6

2411. (No1)
   5.24109e-06 prot_P43353 + pmet_HMR_9569 -> Pi + PNP  (extracellular)

2412. (No2)
   1.15741e-06 prot_P13686 + pmet_HMR_9569 -> Pi + PNP  (extracellular)

2413. (No3)
   1.15741e-06 prot_P11117 + pmet_HMR_9569 -> Pi + PNP  (extracellular)

2414. (No4)
   1.07666e-06 prot_P24666 + pmet_HMR_9569 -> Pi + PNP  (extracellular)

2415. (No5)
   2.86074e-07 prot_Q8TE99 + pmet_HMR_9569 -> Pi + PNP  (extracellular)

2416. (No6)
   2.86074e-07 prot_P05186 + pmet_HMR_9569 -> Pi + PNP  (extracellular)

2417. (No7)
   1.15741e-06 prot_Q9NPH0 + pmet_HMR_9569 -> Pi + PNP  (extracellular)

2418. (arm)
   CO2 + H2O -> pmet_HMR_3955  (cytosol)
   Genes: CA9 or CA14 or NAE1 or CA5BP1 [CA5B] or CA5A or CA13

2419. (arm)
   2 H2O2 -> pmet_HMR_3984  (peroxisome)
   Genes: GLYAT [CAT] or ABTB2

2420. (arm)
   H2O2 + methanol -> pmet_HMR_4201  (cytosol)
   Genes: PRDX6 or GLYAT [CAT]

2421. (arm)
   methanol + NAD+ -> pmet_HMR_4202  (cytosol)
   Genes: ADHFE1 or ADH6 or ZADH2 or ADH5 or ADH4

2422. (arm)
   CO2 + H2O -> pmet_HMR_5406  (cytosol)
   Genes: CA9 or CA14 or NAE1 or CA5BP1 [CA5B] or CA5A or CA13

2423. (arm)
   CO2 + H2O -> pmet_HMR_8751  (mitochondria)
   Genes: CA5BP1 [CA5B] or CA5A

2424. (arm)
   2 [phosphorylase B] + 4 ATP -> pmet_HMR_9488  (cytosol)
   Genes: PHKA2 or PHKA1 or PHKB or PHKG2 or CALM1

2425. (arm)
   m00190c + ATP -> pmet_HMR_9493  (cytosol)
   Genes: MYLK or OBSL1

2426. (arm)
   [pyruvate dehydrogenase (acetyl transferring)]-phosphate + H2O -> pmet_HMR_9516  (cytosol)
   Genes: PDP1 or PDP2

2427. (arm)
   [pyruvate dehydrogenase (acetyl transferring)] + ATP -> pmet_HMR_9517  (cytosol)
   Genes: PDK2 or PDK3 or PDK1

2428. (arm)
   [protein] + ATP -> pmet_HMR_9577  (cytosol)
   Genes: MAP3K9 or CDKL3 or MARK4 or CDKL5 or CDK11A or DYRK4 or MAP4K3 or MAP4K5 or CLK1 or VRK2 or MAP2K3 or TRIO or MAPK9 or EIF2AK2 or RIOK2 or CDK17 or WNK1 or HIPK2 or PKN2 or MAP2K4 or SLK or CDK13 or PRKCZ or ROCK1 or MAST4 or MAPK6 or TESK2 or CSNK2A2 or MAP4K4 or PRKCA [PRKACA] or SPEG or MARK2 or STK10 or MAP3K13 or NUAK1 or MARK3 or MAP2K7 or ARAF or MKNK1 or MOK or STK17B or MAP3K4 or MAST2 or EIF2AK1 or NLK or AURKA or MAPKAPK5 or MAP3K20 or TRPM7 or MAP3K1 or SRPK1 or CDC7 or MAST3 or MKNK2 or MAPK1 or CDKL1 or VRK1 or SGK2 or STK4 or CSNK2A1 or RIOK3 or PIM2 or CDK16 or STK24 or MAPK3 or SGK3 or RIPK2 or IKBKB or STK3 or DMPK or VRK3 or DYRK1B or AKT2 or PRKD2 or MAST1 or CDK6 or PRKAG2 or LIMK1 or TGFBR1 or TESK1 or MAPK8 or BMPR1A or MAP3K8 or RPS6KB1 or PRKAR1A or MAP2K6 or HIPK3 or CAMKK2 or MAPK14 or STK38 or ICK or PRPF4B or TTK or COL4A3BP or CLK4 or CSNK1A1 or PRKAR2A or MAPKAPK3 or ACVR2B or NEK4 or ACVR1 or STK16 or PASK or STK25 or PRKD3 or AAK1 or CDK18 or NEK2 or RPS6KA1 or STK11 or SGK1 or NEK6 or NEK9 or MASTL or ACVR2A or CIT or PKN1 or CDK2 or RIOK1 or GTF2F1 or STK35 or WNK4 or MAP2K2 or DYRK2 or PKMYT1 or EIF2AK4 or PRKCSH or STK33 or PAK4 or MAP3K10 or LATS1 or PRKAB2 or RAF1 or PRKAA1 or CDK8 or DSTYK or CSNK1G2 or CDK7 or IRAK2 or CAMK1 or ROCK2 or STK26 or TAOK3 or SRPK2 or MAP3K7 or CDK4 or ACVR1B or NEK3 or RPS6KC1 or CDK9 or PRPF4 or PIM1 or RIPK1 or NEK1 or MAP2K5 or BMP2K or TSSK4 or ULK3 or PDPK1 or MINK1 or CSNK1D or HUNK or AKT1 or PLK4 or MAP3K6 or PRKACB or ENSG00000143466 or DYRK3 or CDC42BPA or CAMK2D or PLK2 or TLK2 or CASK or TAF1 or CAMK2G or PKN1 [PAK1] or ATM or CHEK1 or TAOK2 or LATS2 or CSNK1G3 or NEK7 or UHMK1 or PRKCA or CDK19 or MAPK13 or BUB1B or SMG1 or DYRK1A or BRAF or PINK1 or PSKH1 or KALRN or PKN3 or TAOK1 or SIK3 or NEK9 [NEK8] or RPS6KA4 or PRKAA2 or TSSK3 or MAPKAPK2 or HIPK1 or STK36 or TGFBR2 or NUAK2 or PRKCI or SNRK or PRKCD or STK17A or CDK5 or FASTK or WNK2 or MELK or STK32C or ILK or WEE1 or MAPK7 or PLK1 or CDK12 or DAPK3 or ULK4 or MAP4K2 or PBK or MLKL or MAP2K1 or CSNK1G1 or BUB1 or MAP3K2 or SIK2 or CDK1 or PRKCE or CDC42BPG or EIF2AK3 or TP53RK or OXSR1 or MAP3K11 or PLK3 or ATR or RPS6KB2 or CLK2 or ULK1 or RPS6KA3 or ERN1 or GAK or AURKB or CLK3 or PAK2 or MAP3K15 or AATK or LIMK2 or RIPK4 or TBK1 or CHEK2 or IRAK1 or CDK10 or BCR or MAPK12 or PRKAR1B or PIK3R4 or DAPK1 or IRAK4 or PIM3 or TLK1 or STK39 or CDC42BPB or MAP3K3 or BMPR2 or STK19 or CSNK2B or STK38L or CHUK or CSNK1E or CDK11B or CDK3 or PRKDC

2429. (arm)
   H2O + phosphoprotein -> pmet_HMR_9578  (cytosol)
   Genes: PPP5C or PHLPP2 or CTDP1 or PPP2R2C or DUSP13 or DUSP12 or PHLPP1 or SSH1 or PPM1F or CDKN3 or PPM1A or PPP2CB or PPP2R1A or PPP3CB or DUSP3 or PTPMT1 or DUSP16 or EPM2A or DUSP22 or PPP2CA or PPM1G or PPP6C or PPP1R3C or DUSP1 or PPP3CC or RPAP2 or STYXL1 or DUSP9 or ILKAP or PPP2R1B or PPM1B or DUSP5 or PPP3CA or DUSP6 or SSH2 or DUSP10 or DUSP11 or CTDSP1 or CTDSPL or PPP4C or SSU72 or ENSG00000161326 or DUSP19 or PPM1K or DUSP7 or PPM1M or UBLCP1 or DUSP18 or PPP2R3B or PPM1D or PPP1CA or SSH3 or CTDSP2 or PPP1R2 or DUSP8 or PPP1CC or DUSP28 or PPP1CB or PPP3R1 or PPP2R2A or PGAM5

2430. (arm)
   1-acylglycerol-VLDL pool + H2O -> pmet_HMR_0010  (cytosol)
   Genes: ABHD12 or ABHD6

2431. (arm)
   lipid droplet -> pmet_HMR_0032  (cytosol)
   Genes: PRKCA [PRKACA] or PRKACB or FABP4 or PPP1CA or PPP1CC or PPP1CB

2432. (No1)
   0.000501857 prot_P17252 [extracellular] + pmet_HMR_0032 [cytosol] -> 0.19 1,2-diacylglycerol-LD-TAG pool [cytosol] + 0.0014 1-acyl-PE pool [cytosol] + 0.0024 1-radyl-2-acyl-sn-glycero-3-phosphocholine [cytosol] + 0.0006 2-lysolecithin pool [cytosol] + 0.005 cholesterol [cytosol] + 0.34 cholesterol-ester pool [cytosol] + 0.005 fatty acid-LD-TG1 pool [cytosol] + 0.0008 O-1-alk-1-enyl-2-acyl-sn-glycero-3-phosphoethanolamine [cytosol] + 0.0092 PC-LD pool [cytosol] + 0.0034 PE-LD pool [cytosol] + 0.0016 PI pool [cytosol] + 0.0002 PS-LD pool [cytosol] + 0.0004 SM pool [cytosol] + 0.44 TAG-LD pool [cytosol]

2433. (arm)
   1,2-diacylglycerol-LD-TAG pool + ATP -> pmet_HMR_0604  (cytosol)
   Genes: DGKG or DGKA or DGKD or DGKQ or DGKZ or DGKE

2434. (arm)
   1,2-diacylglycerol-LD-TAG pool + acyl-CoA-LD-TG3 pool -> pmet_HMR_0605  (cytosol)
   Genes: DGAT2 or MOGAT3 or MOGAT2 or DGAT1

2435. (arm)
   1,2-diacylglycerol-LD-TAG pool + H2O -> pmet_HMR_0667  (cytosol)
   Genes: PNPLA4 or PNPLA3 or DAGLA or DAGLB or LIPC or CEL or PNPLA2

2436. (arm)
   1-acyl-PE pool + acyl-CoA-LD-PE pool -> pmet_HMR_0644  (cytosol)
   Genes: LPCAT2 or LPCAT3 or LPCAT1 or LPCAT4

2437. (arm)
   1-acyl-PE pool + H2O -> pmet_HMR_0645  (cytosol)
   Genes: LYPLA2 or PNPLA6 or PLA2G15 or LYPLA1 or PNPLA8 or CLCF1

2438. (arm)
   1-radyl-2-acyl-sn-glycero-3-phosphocholine + H2O -> pmet_HMR_7615  (cytosol)
   Genes: PLA2G4C or PLA2G12A or PLA2G12B or JMJD7-PLA2G4B or PLA2G1B or PLA2G16 or PLA2G6 or PLA2G2A

2439. (arm)
   2-lysolecithin pool + acyl-CoA-LD-PC pool -> pmet_HMR_0632  (cytosol)
   Genes: LPCAT2 or LPCAT3 or LPCAT1 or LPCAT4

2440. (arm)
   2-lysolecithin pool + H2O -> pmet_HMR_0633  (cytosol)
   Genes: LYPLA2 or PNPLA6 or PLA2G15 or LYPLA1 or PNPLA8 or CLCF1

2441. (arm)
   cholesterol + STAR -> pmet_HMR_1924  (cytosol)
   Genes: STARD7 or STARD13 or STAR or STARD9 or STARD4 or STARD5 or STARD10

2442. (arm)
   H2O + O-1-alk-1-enyl-2-acyl-sn-glycero-3-phosphoethanolamine -> pmet_HMR_7603  (cytosol)
   Genes: PLA2G4C or PLA2G12A or PLA2G12B or JMJD7-PLA2G4B or PLA2G1B or PLA2G16 or PLA2G6 or PLA2G2A

2443. (reversible) (arm)
   CMP + O-1-alk-1-enyl-2-acyl-sn-glycero-3-phosphoethanolamine -> pmet_HMR_7604_REV  (cytosol)
   Genes: CEPT1 or SELENOI

2444. (arm)
   ceramide pool + PC-LD pool -> pmet_HMR_0736  (cytosol)
   Genes: SGMS2 or SGMS1

2445. (arm)
   H2O + PC-LD pool -> pmet_HMR_0629  (cytosol)
   Genes: PLD1 or PLD3 or PLD2 or PLD6

2446. (arm)
   H2O + PC-LD pool -> pmet_HMR_0630  (cytosol)
   Genes: PLA2G4C or PLA2G12A or PLA2G12B or JMJD7-PLA2G4B or PLA2G1B or PLA2G16 or PLA2G6 or PLA2G2A

2447. (arm)
   PC-LD pool + retinol -> pmet_HMR_6635  (cytosol)
   Genes: DGAT2 or RBP1 or DGAT1

2448. (arm)
   11-cis-retinol + PC-LD pool -> pmet_HMR_6639  (cytosol)
   Genes: DGAT2 or RBP1 or DGAT1

2449. (arm)
   ATP + H2O + PC-LD pool -> pmet_HMR_0476  (cytosol)
   Genes: ABCB4 or ABCA1

2450. (arm)
   H2O + PE-LD pool -> pmet_HMR_0642  (cytosol)
   Genes: PLD1 or PLD3 or PLD2

2451. (arm)
   H2O + PE-LD pool -> pmet_HMR_0643  (cytosol)
   Genes: PLA2G4C or PLA2G12A or PLA2G12B or JMJD7-PLA2G4B or PLA2G1B or PLA2G16 or PLA2G6 or PLA2G2A

2452. (arm)
   PI pool + UDP-N-acetylglucosamine -> pmet_HMR_8379  (cytosol)
   Genes: PIGQ or PIGH or PIGC or PYURF or PIGA or PIGP

2453. (arm)
   H2O + PI pool -> pmet_HMR_0663  (cytosol)
   Genes: PLCD4 or PLCG1 or PLCB3 or PLCD3 or PLCB1 or PLCD1 or PLCXD2

2454. (arm)
   ATP + PI pool -> pmet_HMR_6546  (cytosol)
   Genes: PI4K2B or PI4KB or PI4K2A or PI4KA

2455. (arm)
   ATP + PI pool -> pmet_HMR_6579  (cytosol)
   Genes: PIP5K1B or PIP5K1A or PIP5K1C

2456. (arm)
   H2O + PI pool -> pmet_HMR_8832  (cytosol)
   Genes: PLCD4 or PLCG1 or PLCB3 or PLCD3 or PLCB1 or PLCD1 or PLCXD2

2457. (arm)
   H2O + PS-LD pool -> pmet_HMR_0660  (cytosol)
   Genes: PLD1 or PLD3 or PLD2

2458. (arm)
   H2O + SM pool -> pmet_HMR_0795  (cytosol)
   Genes: SMPD2 or SMPD4 or SMPD1

2459. (arm)
   H2O + TAG-LD pool -> pmet_HMR_0665  (cytosol)
   Genes: PNPLA4 or PNPLA3 or DAGLA or DAGLB or LIPC or CEL or PNPLA2

2460. (arm)
   TAG-LD pool -> pmet_HMR_0664  (cytosol)
   Genes: DAGLA or DAGLB

2461. (No2)
   0.000501857 prot_P22694 [extracellular] + pmet_HMR_0032 [cytosol] -> 0.19 1,2-diacylglycerol-LD-TAG pool [cytosol] + 0.0014 1-acyl-PE pool [cytosol] + 0.0024 1-radyl-2-acyl-sn-glycero-3-phosphocholine [cytosol] + 0.0006 2-lysolecithin pool [cytosol] + 0.005 cholesterol [cytosol] + 0.34 cholesterol-ester pool [cytosol] + 0.005 fatty acid-LD-TG1 pool [cytosol] + 0.0008 O-1-alk-1-enyl-2-acyl-sn-glycero-3-phosphoethanolamine [cytosol] + 0.0092 PC-LD pool [cytosol] + 0.0034 PE-LD pool [cytosol] + 0.0016 PI pool [cytosol] + 0.0002 PS-LD pool [cytosol] + 0.0004 SM pool [cytosol] + 0.44 TAG-LD pool [cytosol]

2462. (No3)
   pmet_HMR_0032 [cytosol] + 1.63399e-06 prot_P15090 [extracellular] -> 0.19 1,2-diacylglycerol-LD-TAG pool [cytosol] + 0.0014 1-acyl-PE pool [cytosol] + 0.0024 1-radyl-2-acyl-sn-glycero-3-phosphocholine [cytosol] + 0.0006 2-lysolecithin pool [cytosol] + 0.005 cholesterol [cytosol] + 0.34 cholesterol-ester pool [cytosol] + 0.005 fatty acid-LD-TG1 pool [cytosol] + 0.0008 O-1-alk-1-enyl-2-acyl-sn-glycero-3-phosphoethanolamine [cytosol] + 0.0092 PC-LD pool [cytosol] + 0.0034 PE-LD pool [cytosol] + 0.0016 PI pool [cytosol] + 0.0002 PS-LD pool [cytosol] + 0.0004 SM pool [cytosol] + 0.44 TAG-LD pool [cytosol]

2463. (No4)
   1.63399e-06 prot_P62136 [extracellular] + pmet_HMR_0032 [cytosol] -> 0.19 1,2-diacylglycerol-LD-TAG pool [cytosol] + 0.0014 1-acyl-PE pool [cytosol] + 0.0024 1-radyl-2-acyl-sn-glycero-3-phosphocholine [cytosol] + 0.0006 2-lysolecithin pool [cytosol] + 0.005 cholesterol [cytosol] + 0.34 cholesterol-ester pool [cytosol] + 0.005 fatty acid-LD-TG1 pool [cytosol] + 0.0008 O-1-alk-1-enyl-2-acyl-sn-glycero-3-phosphoethanolamine [cytosol] + 0.0092 PC-LD pool [cytosol] + 0.0034 PE-LD pool [cytosol] + 0.0016 PI pool [cytosol] + 0.0002 PS-LD pool [cytosol] + 0.0004 SM pool [cytosol] + 0.44 TAG-LD pool [cytosol]

2464. (No5)
   1.63399e-06 prot_P36873 [extracellular] + pmet_HMR_0032 [cytosol] -> 0.19 1,2-diacylglycerol-LD-TAG pool [cytosol] + 0.0014 1-acyl-PE pool [cytosol] + 0.0024 1-radyl-2-acyl-sn-glycero-3-phosphocholine [cytosol] + 0.0006 2-lysolecithin pool [cytosol] + 0.005 cholesterol [cytosol] + 0.34 cholesterol-ester pool [cytosol] + 0.005 fatty acid-LD-TG1 pool [cytosol] + 0.0008 O-1-alk-1-enyl-2-acyl-sn-glycero-3-phosphoethanolamine [cytosol] + 0.0092 PC-LD pool [cytosol] + 0.0034 PE-LD pool [cytosol] + 0.0016 PI pool [cytosol] + 0.0002 PS-LD pool [cytosol] + 0.0004 SM pool [cytosol] + 0.44 TAG-LD pool [cytosol]

2465. (No6)
   1.63399e-06 prot_P62140 [extracellular] + pmet_HMR_0032 [cytosol] -> 0.19 1,2-diacylglycerol-LD-TAG pool [cytosol] + 0.0014 1-acyl-PE pool [cytosol] + 0.0024 1-radyl-2-acyl-sn-glycero-3-phosphocholine [cytosol] + 0.0006 2-lysolecithin pool [cytosol] + 0.005 cholesterol [cytosol] + 0.34 cholesterol-ester pool [cytosol] + 0.005 fatty acid-LD-TG1 pool [cytosol] + 0.0008 O-1-alk-1-enyl-2-acyl-sn-glycero-3-phosphoethanolamine [cytosol] + 0.0092 PC-LD pool [cytosol] + 0.0034 PE-LD pool [cytosol] + 0.0016 PI pool [cytosol] + 0.0002 PS-LD pool [cytosol] + 0.0004 SM pool [cytosol] + 0.44 TAG-LD pool [cytosol]

2466. (arm)
   VLDL -> pmet_HMR_0006  (extracellular)
   Genes: ABHD12 or SDC1 or HSPG2 or ABHD6

2467. (No1)
   0.000245821 prot_Q8N2K0 + pmet_HMR_0006 -> 10385 TAG-VLDL pool + VLDL remnant  (extracellular)

2468. (No1)
   H2O + TAG-VLDL pool + 5.76358e-07 prot_P06858 -> 1,2-diacylglycerol-VLDL pool + fatty acid-VLDL pool  (extracellular)
   Genes: LPL

2469. (No1)
   1,2-diacylglycerol-VLDL pool + H2O + 5.76358e-07 prot_P06858 -> 1-acylglycerol-VLDL pool + fatty acid-VLDL pool  (extracellular)
   Genes: LPL

2470. (No2)
   0.000245821 prot_P18827 + pmet_HMR_0006 -> 10385 TAG-VLDL pool + VLDL remnant  (extracellular)

2471. (No3)
   0.000245821 prot_P98160 + pmet_HMR_0006 -> 10385 TAG-VLDL pool + VLDL remnant  (extracellular)

2472. (No4)
   0.000245821 prot_Q9BV23 + pmet_HMR_0006 -> 10385 TAG-VLDL pool + VLDL remnant  (extracellular)

2473. (arm)
   butyrate -> pmet_HMR_0155  (extracellular)
   Genes: FABP3 or SLC27A1 or CD36 or SLC27A3 or FABP1 or FABP5 or SLC27A4 or FABP4

2474. (arm)
   valeric acid -> pmet_HMR_0164  (extracellular)
   Genes: FABP3 or SLC27A1 or CD36 or SLC27A3 or FABP1 or FABP5 or SLC27A4 or FABP4

2475. (arm)
   hexanoic acid -> pmet_HMR_0167  (extracellular)
   Genes: FABP3 or SLC27A1 or CD36 or SLC27A3 or FABP1 or FABP5 or SLC27A4 or FABP4

2476. (arm)
   heptylic acid -> pmet_HMR_0170  (extracellular)
   Genes: FABP3 or SLC27A1 or CD36 or SLC27A3 or FABP1 or FABP5 or SLC27A4 or FABP4

2477. (arm)
   octanoic acid -> pmet_HMR_0173  (extracellular)
   Genes: FABP3 or SLC27A1 or CD36 or SLC27A3 or FABP1 or FABP5 or SLC27A4 or FABP4

2478. (arm)
   nonanoic acid -> pmet_HMR_0176  (extracellular)
   Genes: FABP3 or SLC27A1 or CD36 or SLC27A3 or FABP1 or FABP5 or SLC27A4 or FABP4

2479. (arm)
   decanoic acid -> pmet_HMR_0179  (extracellular)
   Genes: FABP3 or SLC27A1 or CD36 or SLC27A3 or FABP1 or FABP5 or SLC27A4 or FABP4

2480. (arm)
   undecylic acid -> pmet_HMR_0183  (extracellular)
   Genes: FABP3 or SLC27A1 or CD36 or SLC27A3 or FABP1 or FABP5 or SLC27A4 or FABP4

2481. (arm)
   lauric acid -> pmet_HMR_0187  (extracellular)
   Genes: FABP3 or SLC27A1 or CD36 or SLC27A3 or FABP1 or FABP5 or SLC27A4 or FABP4

2482. (arm)
   ATP + H2O + lauric acid -> pmet_HMR_0190  (cytosol)
   Genes: CA9 or CA14 or NAE1 or ABCA1 or AP1G1 or CA5BP1 [CA5B] or CA5A or CA13

2483. (arm)
   tridecylic acid -> pmet_HMR_0191  (extracellular)
   Genes: FABP3 or SLC27A1 or CD36 or SLC27A3 or FABP1 or FABP5 or SLC27A4 or FABP4

2484. (arm)
   myristic acid -> pmet_HMR_0195  (extracellular)
   Genes: FABP3 or SLC27A1 or CD36 or SLC27A3 or FABP1 or FABP5 or SLC27A4 or FABP4

2485. (arm)
   (9E)-tetradecenoic acid -> pmet_HMR_0199  (extracellular)
   Genes: FABP3 or SLC27A1 or CD36 or SLC27A3 or FABP1 or FABP5 or SLC27A4 or FABP4

2486. (arm)
   (7Z)-tetradecenoic acid -> pmet_HMR_0203  (extracellular)
   Genes: FABP3 or SLC27A1 or CD36 or SLC27A3 or FABP1 or FABP5 or SLC27A4 or FABP4

2487. (arm)
   physeteric acid -> pmet_HMR_0208  (extracellular)
   Genes: FABP3 or SLC27A1 or CD36 or SLC27A3 or FABP1 or FABP5 or SLC27A4 or FABP4

2488. (arm)
   pentadecylic acid -> pmet_HMR_0212  (extracellular)
   Genes: FABP3 or SLC27A1 or CD36 or SLC27A3 or FABP1 or FABP5 or SLC27A4 or FABP4

2489. (arm)
   palmitate -> pmet_HMR_0216  (extracellular)
   Genes: FABP3 or SLC27A1 or CD36 or SLC27A3 or FABP1 or FABP5 or SLC27A4 or FABP4

2490. (arm)
   palmitolate -> pmet_HMR_0225  (extracellular)
   Genes: FABP3 or SLC27A1 or CD36 or SLC27A3 or FABP1 or FABP5 or SLC27A4 or FABP4

2491. (arm)
   7-palmitoleic acid -> pmet_HMR_0232  (extracellular)
   Genes: FABP3 or SLC27A1 or CD36 or SLC27A3 or FABP1 or FABP5 or SLC27A4 or FABP4

2492. (arm)
   margaric acid -> pmet_HMR_0236  (extracellular)
   Genes: FABP3 or SLC27A1 or CD36 or SLC27A3 or FABP1 or FABP5 or SLC27A4 or FABP4

2493. (arm)
   (10Z)-heptadecenoic acid -> pmet_HMR_0240  (extracellular)
   Genes: FABP3 or SLC27A1 or CD36 or SLC27A3 or FABP1 or FABP5 or SLC27A4 or FABP4

2494. (arm)
   9-heptadecylenic acid -> pmet_HMR_0244  (extracellular)
   Genes: FABP3 or SLC27A1 or CD36 or SLC27A3 or FABP1 or FABP5 or SLC27A4 or FABP4

2495. (arm)
   stearate -> pmet_HMR_0248  (extracellular)
   Genes: FABP3 or SLC27A1 or CD36 or SLC27A3 or FABP1 or FABP5 or SLC27A4 or FABP4

2496. (arm)
   (13Z)-octadecenoic acid -> pmet_HMR_0254  (extracellular)
   Genes: FABP3 or SLC27A1 or CD36 or SLC27A3 or FABP1 or FABP5 or SLC27A4 or FABP4

2497. (arm)
   cis-vaccenic acid -> pmet_HMR_0258  (extracellular)
   Genes: FABP3 or SLC27A1 or CD36 or SLC27A3 or FABP1 or FABP5 or SLC27A4 or FABP4

2498. (arm)
   oleate -> pmet_HMR_0262  (extracellular)
   Genes: FABP3 or SLC27A1 or CD36 or SLC27A3 or FABP1 or FABP5 or SLC27A4 or FABP4

2499. (arm)
   elaidate -> pmet_HMR_0266  (extracellular)
   Genes: FABP3 or SLC27A1 or CD36 or SLC27A3 or FABP1 or FABP5 or SLC27A4 or FABP4

2500. (arm)
   (7Z)-octadecenoic acid -> pmet_HMR_0270  (extracellular)
   Genes: FABP3 or SLC27A1 or CD36 or SLC27A3 or FABP1 or FABP5 or SLC27A4 or FABP4

2501. (arm)
   (6Z,9Z)-octadecadienoic acid -> pmet_HMR_0274  (extracellular)
   Genes: FABP3 or SLC27A1 or CD36 or SLC27A3 or FABP1 or FABP5 or SLC27A4 or FABP4

2502. (arm)
   nonadecylic acid -> pmet_HMR_0278  (extracellular)
   Genes: FABP3 or SLC27A1 or CD36 or SLC27A3 or FABP1 or FABP5 or SLC27A4 or FABP4

2503. (arm)
   eicosanoate -> pmet_HMR_0282  (extracellular)
   Genes: FABP3 or SLC27A1 or CD36 or SLC27A3 or FABP1 or FABP5 or SLC27A4 or FABP4

2504. (arm)
   (13Z)-eicosenoic acid -> pmet_HMR_0288  (extracellular)
   Genes: FABP3 or SLC27A1 or CD36 or SLC27A3 or FABP1 or FABP5 or SLC27A4 or FABP4

2505. (arm)
   cis-gondoic acid -> pmet_HMR_0292  (extracellular)
   Genes: FABP3 or SLC27A1 or CD36 or SLC27A3 or FABP1 or FABP5 or SLC27A4 or FABP4

2506. (arm)
   9-eicosenoic acid -> pmet_HMR_0296  (extracellular)
   Genes: FABP3 or SLC27A1 or CD36 or SLC27A3 or FABP1 or FABP5 or SLC27A4 or FABP4

2507. (arm)
   8,11-eicosadienoic acid -> pmet_HMR_0300  (extracellular)
   Genes: FABP3 or SLC27A1 or CD36 or SLC27A3 or FABP1 or FABP5 or SLC27A4 or FABP4

2508. (arm)
   mead acid -> pmet_HMR_0304  (extracellular)
   Genes: FABP3 or SLC27A1 or CD36 or SLC27A3 or FABP1 or FABP5 or SLC27A4 or FABP4

2509. (arm)
   henicosanoic acid -> pmet_HMR_0308  (extracellular)
   Genes: FABP3 or SLC27A1 or CD36 or SLC27A3 or FABP1 or FABP5 or SLC27A4 or FABP4

2510. (arm)
   behenic acid -> pmet_HMR_0312  (extracellular)
   Genes: FABP3 or SLC27A1 or CD36 or SLC27A3 or FABP1 or FABP5 or SLC27A4 or FABP4

2511. (arm)
   cis-erucic acid -> pmet_HMR_0318  (extracellular)
   Genes: FABP3 or SLC27A1 or CD36 or SLC27A3 or FABP1 or FABP5 or SLC27A4 or FABP4

2512. (arm)
   cis-cetoleic acid -> pmet_HMR_0322  (extracellular)
   Genes: FABP3 or SLC27A1 or CD36 or SLC27A3 or FABP1 or FABP5 or SLC27A4 or FABP4

2513. (arm)
   tricosanoic acid -> pmet_HMR_0326  (extracellular)
   Genes: FABP3 or SLC27A1 or CD36 or SLC27A3 or FABP1 or FABP5 or SLC27A4 or FABP4

2514. (arm)
   lignocerate -> pmet_HMR_0330  (extracellular)
   Genes: FABP3 or SLC27A1 or CD36 or SLC27A3 or FABP1 or FABP5 or SLC27A4 or FABP4

2515. (arm)
   nervonic acid -> pmet_HMR_0336  (extracellular)
   Genes: FABP3 or SLC27A1 or CD36 or SLC27A3 or FABP1 or FABP5 or SLC27A4 or FABP4

2516. (arm)
   cerotic acid -> pmet_HMR_0340  (extracellular)
   Genes: FABP3 or SLC27A1 or CD36 or SLC27A3 or FABP1 or FABP5 or SLC27A4 or FABP4

2517. (arm)
   ximenic acid -> pmet_HMR_0344  (extracellular)
   Genes: FABP3 or SLC27A1 or CD36 or SLC27A3 or FABP1 or FABP5 or SLC27A4 or FABP4

2518. (arm)
   linolenate -> pmet_HMR_0348  (extracellular)
   Genes: FABP3 or SLC27A1 or CD36 or SLC27A3 or FABP1 or FABP5 or SLC27A4 or FABP4

2519. (arm)
   stearidonic acid -> pmet_HMR_0352  (extracellular)
   Genes: FABP3 or SLC27A1 or CD36 or SLC27A3 or FABP1 or FABP5 or SLC27A4 or FABP4

2520. (arm)
   omega-3-arachidonic acid -> pmet_HMR_0356  (extracellular)
   Genes: FABP3 or SLC27A1 or CD36 or SLC27A3 or FABP1 or FABP5 or SLC27A4 or FABP4

2521. (arm)
   EPA -> pmet_HMR_0360  (extracellular)
   Genes: FABP3 or SLC27A1 or CD36 or SLC27A3 or FABP1 or FABP5 or SLC27A4 or FABP4

2522. (arm)
   DPA -> pmet_HMR_0364  (extracellular)
   Genes: FABP3 or SLC27A1 or CD36 or SLC27A3 or FABP1 or FABP5 or SLC27A4 or FABP4

2523. (arm)
   (9Z,12Z,15Z,18Z,21Z)-TPA -> pmet_HMR_0368  (extracellular)
   Genes: FABP3 or SLC27A1 or CD36 or SLC27A3 or FABP1 or FABP5 or SLC27A4 or FABP4

2524. (arm)
   (6Z,9Z,12Z,15Z,18Z,21Z)-THA -> pmet_HMR_0372  (extracellular)
   Genes: FABP3 or SLC27A1 or CD36 or SLC27A3 or FABP1 or FABP5 or SLC27A4 or FABP4

2525. (arm)
   DHA -> pmet_HMR_0376  (extracellular)
   Genes: FABP3 or SLC27A1 or CD36 or SLC27A3 or FABP1 or FABP5 or SLC27A4 or FABP4

2526. (arm)
   (11Z,14Z,17Z)-eicosatrienoic acid -> pmet_HMR_0380  (extracellular)
   Genes: FABP3 or SLC27A1 or CD36 or SLC27A3 or FABP1 or FABP5 or SLC27A4 or FABP4

2527. (arm)
   13,16,19-docosatrienoic acid -> pmet_HMR_0384  (extracellular)
   Genes: FABP3 or SLC27A1 or CD36 or SLC27A3 or FABP1 or FABP5 or SLC27A4 or FABP4

2528. (arm)
   10,13,16,19-docosatetraenoic acid -> pmet_HMR_0388  (extracellular)
   Genes: FABP3 or SLC27A1 or CD36 or SLC27A3 or FABP1 or FABP5 or SLC27A4 or FABP4

2529. (arm)
   12,15,18,21-tetracosatetraenoic acid -> pmet_HMR_0392  (extracellular)
   Genes: FABP3 or SLC27A1 or CD36 or SLC27A3 or FABP1 or FABP5 or SLC27A4 or FABP4

2530. (arm)
   linoleate -> pmet_HMR_0396  (extracellular)
   Genes: FABP3 or SLC27A1 or CD36 or SLC27A3 or FABP1 or FABP5 or SLC27A4 or FABP4

2531. (arm)
   gamma-linolenate -> pmet_HMR_0400  (extracellular)
   Genes: FABP3 or SLC27A1 or CD36 or SLC27A3 or FABP1 or FABP5 or SLC27A4 or FABP4

2532. (arm)
   dihomo-gamma-linolenate -> pmet_HMR_0404  (extracellular)
   Genes: FABP3 or SLC27A1 or CD36 or SLC27A3 or FABP1 or FABP5 or SLC27A4 or FABP4

2533. (arm)
   arachidonate -> pmet_HMR_0408  (extracellular)
   Genes: FABP3 or SLC27A1 or CD36 or SLC27A3 or FABP1 or FABP5 or SLC27A4 or FABP4

2534. (arm)
   adrenic acid -> pmet_HMR_0412  (extracellular)
   Genes: FABP3 or SLC27A1 or CD36 or SLC27A3 or FABP1 or FABP5 or SLC27A4 or FABP4